O-glycan degradation in Enterococcus faecium EnGen0319
Subsystem of AGORA2 Enterococcus faecium EnGen0319, a genome-scale metabolic model of Enterococcus faecium EnGen0319, version 2.01. It holds 5 reactions and 8 genes.

1. GD1b synthase (GD1BS)
   CMP-N-acetyl-beta-neuraminate(2-) + ganglioside GM1 <-> CMP + GD1b + H+  (cytosol)
   Genes: UKK_RS07700

2. GD2 synthase (GD2S)
   N-Acetyl-D-galactosaminyl-1,4-beta-N-acetylneuraminyl-2,3-alpha-D- galactosyl-1,4-beta-D-glucosylceramide + CMP-N-acetyl-beta-neuraminate(2-) <-> CMP + GD2 + H+  (cytosol)
   Genes: UKK_RS07700

3. GQ1 synthase (GQ1S)
   CMP-N-acetyl-beta-neuraminate(2-) + GT1a <-> CMP + GQ1 + H+  (cytosol)
   Genes: UKK_RS07700

4. GT1b synthase (GT1BS)
   CMP-N-acetyl-beta-neuraminate(2-) + N-acetylneuraminosyl-D-galactosyl-N-acetyl-D-galactosaminyl-(N-acetylneuraminosyl)-D-galactosyl-D-glucosylceramide dianion <-> CMP + GT1b + H+  (cytosol)
   Genes: UKK_RS07700

5. Sialidase, Cytosol (Neu2) (NEU23)
   GT1b + H2O -> N-acetylneuraminate + GD1b  (cytosol)
   Genes: WP_002296776.1 or UKK_RS11400 or UKK_RS06815 or WP_002287583.1 or UKK_RS05580 or UKK_RS18530 or UKK_RS06990
   MetaNetX MNXR85310

Genes: UKK_RS07700, WP_002296776.1, UKK_RS11400, UKK_RS06815, WP_002287583.1, UKK_RS05580, UKK_RS18530, UKK_RS06990